# Metabolic pathways - Coxiella endosymbiont of Amblyomma nuttalli (part 2 of 4)
KEGG pathway ceno01100
Organism: Coxiella endosymbiont of Amblyomma nuttalli (Prokaryotes > Bacteria > other Gammaproteobacteria > Coxiella)
Genes are placed on KEGG's reference pathway by orthology. The organism may not use every step.

## Glycine cleavage system (module M00621, complete in this genome)
4. From the substrate of step 2: Glycine + Tetrahydrofolate <=> Ammonia + 5,10-Methylenetetrahydrofolate. Glycine + Tetrahydrofolate + NAD+ <=> 5,10-Methylenetetrahydrofolate + Ammonia + CO2 + NADH + H+ (R01221, EC 1.4.1.27). Catalysed by glycine cleavage system P protein (glycine dehydrogenase) subunit 1: CEAn_00188; glycine cleavage system P protein (glycine dehydrogenase) subunit 2: CEAn_00189; dihydrolipoyl dehydrogenase: CEAn_00471; glycine cleavage system T protein (aminomethyltransferase): CEAn_00186; glycine cleavage system H protein: CEAn_00187.

## Fatty acid biosynthesis, initiation (module M00082, complete in this genome)
1. Acetyl-CoA <=> Malonyl-CoA. ATP + Acetyl-CoA + HCO3- <=> ADP + Orthophosphate + Malonyl-CoA (R00742, EC 6.4.1.2). Catalysed by acetyl-CoA carboxylase, biotin carboxylase subunit: CEAn_00180; acetyl-CoA carboxylase carboxyl transferase subunit alpha: CEAn_00096; acetyl-CoA carboxylase carboxyl transferase subunit beta: CEAn_00584; acetyl-CoA carboxylase biotin carboxyl carrier protein: CEAn_00181.
2. Malonyl-CoA <=> Malonyl-[acyl-carrier protein]. Malonyl-CoA + Acyl-carrier protein <=> CoA + Malonyl-[acyl-carrier protein] (R01626, EC 2.3.1.39). Catalysed by [acyl-carrier-protein] S-malonyltransferase: CEAn_00602.
3. From the substrate of step 1: Acetyl-CoA <=> Acetyl-[acyl-carrier protein]. Reaction R01624. No gene is listed for this step.
4. Acetyl-[acyl-carrier protein] + Malonyl-[acyl-carrier protein] <=> Acetoacetyl-[acp]. Reaction R04355 (CEAn_00599), as in step 1 of module M00083.
* Alternative to steps 3-4: Acetyl-CoA + Malonyl-[acyl-carrier protein] <=> Acetoacetyl-[acp]. Acetyl-CoA + Malonyl-[acyl-carrier protein] <=> Acetoacetyl-[acp] + CoA + CO2 (R10707, EC 2.3.1.180). Catalysed by 3-oxoacyl-[acyl-carrier-protein] synthase III: CEAn_00603.

## Lipoic acid biosynthesis, plants and bacteria, octanoyl-ACP => dihydrolipoyl-E2/H (module M00881, complete in this genome)
1. Octanoyl-[acp] <=> [Lipoyl-carrier protein E2]-N6-octanoyl-L-lysine. Octanoyl-[acp] + Lipoyl-carrier protein E2 <=> [Lipoyl-carrier protein E2]-N6-octanoyl-L-lysine + Acyl-carrier protein (R12427, EC 2.3.1.181). Catalysed by lipoyl(octanoyl) transferase: CEAn_00540.
2. [Lipoyl-carrier protein E2]-N6-octanoyl-L-lysine <=> Enzyme N6-(dihydrolipoyl)lysine. [Lipoyl-carrier protein E2]-N6-octanoyl-L-lysine + [Fe-S] cluster scaffold protein carrying a [4Fe-4S]2+ cluster + 2 S-Adenosyl-L-methionine + 2 Reduced [2Fe-2S] ferredoxin + 8 H+ <=> Enzyme N6-(dihydrolipoyl)lysine + [Fe-S] cluster scaffold protein + 2 Hydrogen sulfide + 4 Fe2+ + 2 L-Methionine + 2 5'-Deoxyadenosine + 2 Oxidized [2Fe-2S] ferredoxin (R12423, EC 2.8.1.8). Catalysed by lipoyl synthase: CEAn_00541.
3. From the substrate of step 1: Octanoyl-[acp] <=> [Glycine cleavage system H]-N6-octanoyl-L-lysine. Octanoyl-[acp] + Glycine cleavage system H <=> [Glycine cleavage system H]-N6-octanoyl-L-lysine + Acyl-carrier protein (R12428, EC 2.3.1.181). Catalysed by lipoyl(octanoyl) transferase: CEAn_00540.
4. [Glycine cleavage system H]-N6-octanoyl-L-lysine <=> Dihydrolipoylprotein. [Glycine cleavage system H]-N6-octanoyl-L-lysine + [Fe-S] cluster scaffold protein carrying a [4Fe-4S]2+ cluster + 2 S-Adenosyl-L-methionine + 2 Reduced [2Fe-2S] ferredoxin + 8 H+ <=> Dihydrolipoylprotein + [Fe-S] cluster scaffold protein + 2 Hydrogen sulfide + 4 Fe2+ + 2 L-Methionine + 2 5'-Deoxyadenosine + 2 Oxidized [2Fe-2S] ferredoxin (R12424, EC 2.8.1.8). Catalysed by lipoyl synthase: CEAn_00541.

## Phosphatidylethanolamine (PE) biosynthesis, PA => PS => PE (module M00093, complete in this genome)
1. Phosphatidate <=> CDP-diacylglycerol. CTP + Phosphatidate <=> Diphosphate + CDP-diacylglycerol (R01799, EC 2.7.7.41). Catalysed by phosphatidate cytidylyltransferase: CEAn_00160.
2. CDP-diacylglycerol <=> Phosphatidylserine. CDP-diacylglycerol + L-Serine <=> CMP + Phosphatidylserine (R01800, EC 2.7.8.8). Catalysed by CDP-diacylglycerol---serine O-phosphatidyltransferase: CEAn_00198.
3. Phosphatidylserine <=> Phosphatidylethanolamine. Phosphatidylserine <=> Phosphatidylethanolamine + CO2 (R02055, EC 4.1.1.65). Catalysed by phosphatidylserine decarboxylase: CEAn_00721.

## Tetrahydrofolate biosynthesis, GTP => THF (module M00126, partly present)
1. GTP <=> Formamidopyrimidine nucleoside triphosphate. GTP + H2O <=> Formamidopyrimidine nucleoside triphosphate (R00428, EC 3.5.4.16). Catalysed by GTP cyclohydrolase IA: CEAn_00591.
2. Formamidopyrimidine nucleoside triphosphate <=> 2,5-Diaminopyrimidine nucleoside triphosphate. Formamidopyrimidine nucleoside triphosphate + H2O <=> 2,5-Diaminopyrimidine nucleoside triphosphate + Formate (R05046, EC 3.5.4.16). Catalysed by GTP cyclohydrolase IA: CEAn_00591.
3. 2,5-Diaminopyrimidine nucleoside triphosphate <=> 2,5-Diamino-6-(5'-triphosphoryl-3',4'-trihydroxy-2'-oxopentyl)-amino-4-oxopyrimidine (R05048, EC 3.5.4.16). Catalysed by GTP cyclohydrolase IA: CEAn_00591.
4. 2,5-Diamino-6-(5'-triphosphoryl-3',4'-trihydroxy-2'-oxopentyl)-amino-4-oxopyrimidine <=> 7,8-Dihydroneopterin 3'-triphosphate. 7,8-Dihydroneopterin 3'-triphosphate + H2O <=> 2,5-Diamino-6-(5'-triphosphoryl-3',4'-trihydroxy-2'-oxopentyl)-amino-4-oxopyrimidine (R04639, EC 3.5.4.16). Catalysed by GTP cyclohydrolase IA: CEAn_00591.
5. 7,8-Dihydroneopterin 3'-triphosphate <=> Dihydroneopterin phosphate. Reaction R04638. No gene is listed for this step.
6. Dihydroneopterin phosphate <=> 7,8-Dihydroneopterin. Reaction R04621. No gene is listed for this step.
7. 7,8-Dihydroneopterin <=> 6-(Hydroxymethyl)-7,8-dihydropterin. 7,8-Dihydroneopterin <=> Glycolaldehyde + 6-(Hydroxymethyl)-7,8-dihydropterin (R03504, EC 4.1.2.25). Catalysed by 7,8-dihydroneopterin aldolase/epimerase/oxygenase: CEAn_00027.
8. 6-(Hydroxymethyl)-7,8-dihydropterin <=> 6-Hydroxymethyl-7,8-dihydropterin diphosphate. ATP + 6-(Hydroxymethyl)-7,8-dihydropterin <=> AMP + 6-Hydroxymethyl-7,8-dihydropterin diphosphate (R03503, EC 2.7.6.3). Catalysed by 2-amino-4-hydroxy-6-hydroxymethyldihydropteridine diphosphokinase: CEAn_00295.
9. From the product of step 7: 6-(Hydroxymethyl)-7,8-dihydropterin <=> Dihydropteroate. 6-(Hydroxymethyl)-7,8-dihydropterin + 4-Aminobenzoate <=> Dihydropteroate + H2O (R03066, EC 2.5.1.15). Catalysed by dihydropteroate synthase: CEAn_00333.
10. From the product of step 8: 6-Hydroxymethyl-7,8-dihydropterin diphosphate <=> Dihydropteroate. 6-Hydroxymethyl-7,8-dihydropterin diphosphate + 4-Aminobenzoate <=> Diphosphate + Dihydropteroate (R03067, EC 2.5.1.15). Catalysed by dihydropteroate synthase: CEAn_00333.
11. Dihydropteroate <=> Dihydrofolate. ATP + Dihydropteroate + L-Glutamate <=> ADP + Orthophosphate + Dihydrofolate (R02237, EC 6.3.2.12, 6.3.2.17). Catalysed by dihydrofolate synthase / folylpolyglutamate synthase: CEAn_00585.
12. Dihydrofolate <=> Tetrahydrofolate. Tetrahydrofolate + NAD+ <=> Dihydrofolate + NADH + H+ (R00936, EC 1.5.1.3). Catalysed by dihydrofolate reductase: CEAn_00038. Alternatively: Tetrahydrofolate + NADP+ <=> Dihydrofolate + NADPH + H+ (R00939, EC 1.5.1.3). Catalysed by dihydrofolate reductase: CEAn_00038.

## De novo purine biosynthesis, PRPP + glutamine => IMP (module M00048, partly present)
1. 5-Phospho-alpha-D-ribose 1-diphosphate + L-Glutamine <=> 5-Phosphoribosylamine. 5-Phosphoribosylamine + Diphosphate + L-Glutamate <=> L-Glutamine + 5-Phospho-alpha-D-ribose 1-diphosphate + H2O (R01072, EC 2.4.2.14). Catalysed by amidophosphoribosyltransferase: CEAn_00587.
2. 5-Phosphoribosylamine <=> 5'-Phosphoribosylglycinamide. ATP + 5-Phosphoribosylamine + Glycine <=> ADP + Orthophosphate + 5'-Phosphoribosylglycinamide (R04144, EC 6.3.4.13). Catalysed by phosphoribosylamine---glycine ligase: CEAn_00529.
3. 5'-Phosphoribosylglycinamide <=> 5'-Phosphoribosyl-N-formylglycinamide. 10-Formyltetrahydrofolate + 5'-Phosphoribosylglycinamide <=> Tetrahydrofolate + 5'-Phosphoribosyl-N-formylglycinamide (R04325, EC 2.1.2.2). Catalysed by phosphoribosylglycinamide formyltransferase 1: CEAn_00178.
4. 5'-Phosphoribosyl-N-formylglycinamide <=> 2-(Formamido)-N1-(5'-phosphoribosyl)acetamidine. ATP + 5'-Phosphoribosyl-N-formylglycinamide + L-Glutamine + H2O <=> ADP + Orthophosphate + 2-(Formamido)-N1-(5'-phosphoribosyl)acetamidine + L-Glutamate (R04463, EC 6.3.5.3). Catalysed by phosphoribosylformylglycinamidine synthase: CEAn_00674.
5. 2-(Formamido)-N1-(5'-phosphoribosyl)acetamidine <=> Aminoimidazole ribotide. ATP + 2-(Formamido)-N1-(5'-phosphoribosyl)acetamidine <=> ADP + Orthophosphate + Aminoimidazole ribotide (R04208, EC 6.3.3.1). Catalysed by phosphoribosylformylglycinamidine cyclo-ligase: CEAn_00179.
6. Aminoimidazole ribotide <=> 5-Carboxyamino-1-(5-phospho-D-ribosyl)imidazole. Reaction R07404. No gene is listed for this step.
7. 5-Carboxyamino-1-(5-phospho-D-ribosyl)imidazole <=> 1-(5-Phospho-D-ribosyl)-5-amino-4-imidazolecarboxylate (R07405, EC 5.4.99.18). Catalysed by 5-(carboxyamino)imidazole ribonucleotide mutase: CEAn_00045.
8. 1-(5-Phospho-D-ribosyl)-5-amino-4-imidazolecarboxylate <=> 1-(5'-Phosphoribosyl)-5-amino-4-(N-succinocarboxamide)-imidazole. ATP + 1-(5-Phospho-D-ribosyl)-5-amino-4-imidazolecarboxylate + L-Aspartate <=> ADP + Orthophosphate + 1-(5'-Phosphoribosyl)-5-amino-4-(N-succinocarboxamide)-imidazole (R04591, EC 6.3.2.6). Catalysed by phosphoribosylaminoimidazole-succinocarboxamide synthase: CEAn_00395.
9. 1-(5'-Phosphoribosyl)-5-amino-4-(N-succinocarboxamide)-imidazole <=> 1-(5'-Phosphoribosyl)-5-amino-4-imidazolecarboxamide. 1-(5'-Phosphoribosyl)-5-amino-4-(N-succinocarboxamide)-imidazole <=> Fumarate + 1-(5'-Phosphoribosyl)-5-amino-4-imidazolecarboxamide (R04559, EC 4.3.2.2). Catalysed by adenylosuccinate lyase: CEAn_00568.
10. 1-(5'-Phosphoribosyl)-5-amino-4-imidazolecarboxamide <=> 1-(5'-Phosphoribosyl)-5-formamido-4-imidazolecarboxamide. 10-Formyltetrahydrofolate + 1-(5'-Phosphoribosyl)-5-amino-4-imidazolecarboxamide <=> Tetrahydrofolate + 1-(5'-Phosphoribosyl)-5-formamido-4-imidazolecarboxamide (R04560, EC 2.1.2.3). Catalysed by phosphoribosylaminoimidazolecarboxamide formyltransferase / IMP cyclohydrolase: CEAn_00521.
11. 1-(5'-Phosphoribosyl)-5-formamido-4-imidazolecarboxamide <=> IMP. IMP + H2O <=> 1-(5'-Phosphoribosyl)-5-formamido-4-imidazolecarboxamide (R01127, EC 3.5.4.10). Catalysed by phosphoribosylaminoimidazolecarboxamide formyltransferase / IMP cyclohydrolase: CEAn_00521.

## Reductive pentose phosphate cycle (Calvin cycle) (module M00165, partly present)
1. CO2 + D-Ribulose 1,5-bisphosphate <=> 3-Phospho-D-glycerate. Reaction R00024. No gene is listed for this step.
2. 3-Phospho-D-glycerate <=> 3-Phospho-D-glyceroyl phosphate. Reaction R01512 (CEAn_00692), as in step 3 of module M00002.
3. 3-Phospho-D-glyceroyl phosphate <=> D-Glyceraldehyde 3-phosphate. Reaction R01061 (CEAn_00693), as in step 2 of module M00002.
4. D-Glyceraldehyde 3-phosphate <=> Glycerone phosphate. Reaction R01015 (CEAn_00118), as in step 1 of module M00002.
5. D-Glyceraldehyde 3-phosphate + Glycerone phosphate <=> D-Fructose 1,6-bisphosphate. D-Fructose 1,6-bisphosphate <=> Glycerone phosphate + D-Glyceraldehyde 3-phosphate (R01068, EC 4.1.2.13). Catalysed by fructose-bisphosphate aldolase, class II: CEAn_00690.
6. D-Fructose 1,6-bisphosphate <=> D-Fructose 6-phosphate. Reaction R00762. No gene is listed for this step.
7. D-Fructose 6-phosphate + D-Glyceraldehyde 3-phosphate <=> D-Erythrose 4-phosphate + D-Xylulose 5-phosphate (R01067, EC 2.2.1.1). Catalysed by transketolase: CEAn_00694.
8. D-Erythrose 4-phosphate + Glycerone phosphate <=> Sedoheptulose 1,7-bisphosphate. Sedoheptulose 1,7-bisphosphate <=> Glycerone phosphate + D-Erythrose 4-phosphate (R01829, EC 4.1.2.13). Catalysed by fructose-bisphosphate aldolase, class II: CEAn_00690.
9. From the product of step 7: D-Erythrose 4-phosphate + D-Fructose 6-phosphate <=> Sedoheptulose 7-phosphate + D-Glyceraldehyde 3-phosphate. Reaction R08575. No gene is listed for this step.
10. From the product of step 8: Sedoheptulose 1,7-bisphosphate <=> Sedoheptulose 7-phosphate. Reaction R01845. No gene is listed for this step.
11. Sedoheptulose 7-phosphate + D-Glyceraldehyde 3-phosphate <=> D-Ribose 5-phosphate + D-Xylulose 5-phosphate (R01641, EC 2.2.1.1). Catalysed by transketolase: CEAn_00694.
12. D-Ribose 5-phosphate <=> D-Ribulose 5-phosphate (R01056, EC 5.3.1.6). Catalysed by ribose 5-phosphate isomerase A: CEAn_00747.
13. From the product of step 11: D-Xylulose 5-phosphate <=> D-Ribulose 5-phosphate. D-Ribulose 5-phosphate <=> D-Xylulose 5-phosphate (R01529, EC 5.1.3.1). Catalysed by ribulose-phosphate 3-epimerase: CEAn_00725.
14. D-Ribulose 5-phosphate <=> D-Ribulose 1,5-bisphosphate. Reaction R01523. No gene is listed for this step.

## Riboflavin biosynthesis, plants and bacteria, GTP => riboflavin/FMN/FAD (module M00125, partly present)
1. GTP <=> 2,5-Diamino-6-(5-phospho-D-ribosylamino)pyrimidin-4(3H)-one. GTP + 4 H2O <=> Formate + 2,5-Diamino-6-(5-phospho-D-ribosylamino)pyrimidin-4(3H)-one + 2 Orthophosphate (R00425, EC 3.5.4.25). Catalysed by 3,4-dihydroxy 2-butanone 4-phosphate synthase / GTP cyclohydrolase II: CEAn_00666.
2. 2,5-Diamino-6-(5-phospho-D-ribosylamino)pyrimidin-4(3H)-one <=> 5-Amino-6-(5'-phosphoribosylamino)uracil. 2,5-Diamino-6-(5-phospho-D-ribosylamino)pyrimidin-4(3H)-one + H2O <=> 5-Amino-6-(5'-phosphoribosylamino)uracil + Ammonia (R03459, EC 3.5.4.26). Catalysed by diaminohydroxyphosphoribosylaminopyrimidine deaminase / 5-amino-6-(5-phosphoribosylamino)uracil reductase: CEAn_00668.
3. 5-Amino-6-(5'-phosphoribosylamino)uracil <=> 5-Amino-6-(5'-phospho-D-ribitylamino)uracil. 5-Amino-6-(5'-phospho-D-ribitylamino)uracil + NADP+ <=> 5-Amino-6-(5'-phosphoribosylamino)uracil + NADPH + H+ (R03458, EC 1.1.1.193). Catalysed by diaminohydroxyphosphoribosylaminopyrimidine deaminase / 5-amino-6-(5-phosphoribosylamino)uracil reductase: CEAn_00668.
4. 5-Amino-6-(5'-phospho-D-ribitylamino)uracil <=> 5-Amino-6-(1-D-ribitylamino)uracil. Reaction R07280. No gene is listed for this step.
5. New starting compound: D-Ribulose 5-phosphate <=> L-3,4-Dihydroxybutan-2-one 4-phosphate. D-Ribulose 5-phosphate <=> L-3,4-Dihydroxybutan-2-one 4-phosphate + Formate (R07281, EC 4.1.99.12). Catalysed by 3,4-dihydroxy 2-butanone 4-phosphate synthase / GTP cyclohydrolase II: CEAn_00666.
6. 5-Amino-6-(1-D-ribitylamino)uracil + L-3,4-Dihydroxybutan-2-one 4-phosphate <=> 6,7-Dimethyl-8-(D-ribityl)lumazine. 5-Amino-6-(1-D-ribitylamino)uracil + L-3,4-Dihydroxybutan-2-one 4-phosphate <=> 6,7-Dimethyl-8-(D-ribityl)lumazine + 2 H2O + Orthophosphate (R04457, EC 2.5.1.78). Catalysed by 6,7-dimethyl-8-ribityllumazine synthase: CEAn_00665.
7. 6,7-Dimethyl-8-(D-ribityl)lumazine <=> Riboflavin. 2 6,7-Dimethyl-8-(D-ribityl)lumazine <=> Riboflavin + 5-Amino-6-(1-D-ribitylamino)uracil (R00066, EC 2.5.1.9). Catalysed by riboflavin synthase: CEAn_00667.
8. Riboflavin <=> FMN. ATP + Riboflavin <=> ADP + FMN (R00549, EC 2.7.1.26). Catalysed by riboflavin kinase / FMN adenylyltransferase: CEAn_00506.
9. FMN <=> FAD. ATP + FMN <=> Diphosphate + FAD (R00161, EC 2.7.7.2). Catalysed by riboflavin kinase / FMN adenylyltransferase: CEAn_00506.

## Leucine degradation, leucine => acetoacetate + acetyl-CoA (module M00036, partly present)
1. L-Leucine <=> 4-Methyl-2-oxopentanoate. L-Leucine + 2-Oxoglutarate <=> 4-Methyl-2-oxopentanoate + L-Glutamate (R01090, EC 2.6.1.42). Catalysed by branched-chain amino acid aminotransferase: CEAn_00222.
2. 4-Methyl-2-oxopentanoate + Enzyme N6-(lipoyl)lysine => [Dihydrolipoyllysine-residue (2-methylpropanoyl)transferase] S-(3-methylbutanoyl)dihydrolipoyllysine. 4-Methyl-2-oxopentanoate + Thiamin diphosphate <=> 3-Methyl-1-hydroxybutyl-ThPP + CO2 (R07601, EC 1.2.4.4). Catalysed by 2-oxoisovalerate dehydrogenase E1 component subunit alpha: CEAn_00670; 2-oxoisovalerate dehydrogenase E1 component subunit beta: CEAn_00671. Then: 3-Methyl-1-hydroxybutyl-ThPP + Enzyme N6-(lipoyl)lysine <=> [Dihydrolipoyllysine-residue (2-methylpropanoyl)transferase] S-(3-methylbutanoyl)dihydrolipoyllysine + Thiamin diphosphate (R07602, EC 1.2.4.4). Catalysed by 2-oxoisovalerate dehydrogenase E1 component subunit alpha: CEAn_00670; 2-oxoisovalerate dehydrogenase E1 component subunit beta: CEAn_00671.
3. [Dihydrolipoyllysine-residue (2-methylpropanoyl)transferase] S-(3-methylbutanoyl)dihydrolipoyllysine <=> 3-Methylbutanoyl-CoA + Enzyme N6-(dihydrolipoyl)lysine. 3-Methylbutanoyl-CoA + Enzyme N6-(dihydrolipoyl)lysine <=> CoA + [Dihydrolipoyllysine-residue (2-methylpropanoyl)transferase] S-(3-methylbutanoyl)dihydrolipoyllysine (R04097, EC 2.3.1.168). Catalysed by 2-oxoisovalerate dehydrogenase E2 component (dihydrolipoyl transacylase): CEAn_00672.
4. Enzyme N6-(dihydrolipoyl)lysine <=> Enzyme N6-(lipoyl)lysine. Reaction R07618 (CEAn_00471), as in step 6 of module M00009.
5. From the product of step 3: 3-Methylbutanoyl-CoA <=> 3-Methylcrotonyl-CoA. 3-Methylbutanoyl-CoA + FAD <=> 3-Methylcrotonyl-CoA + FADH2 (R04095, EC 1.3.8.4). Catalysed by isovaleryl-CoA dehydrogenase: CEAn_00484.
6. 3-Methylcrotonyl-CoA <=> 3-Methylglutaconyl-CoA. ATP + 3-Methylcrotonyl-CoA + HCO3- <=> ADP + Orthophosphate + 3-Methylglutaconyl-CoA (R04138, EC 6.4.1.4). Catalysed by 3-methylcrotonyl-CoA carboxylase alpha subunit: CEAn_00487; 3-methylcrotonyl-CoA carboxylase beta subunit: CEAn_00485.
7. 3-Methylglutaconyl-CoA <=> (S)-3-Hydroxy-3-methylglutaryl-CoA. (S)-3-Hydroxy-3-methylglutaryl-CoA <=> 3-Methylglutaconyl-CoA + H2O (R02085, EC 4.2.1.18). Catalysed by methylglutaconyl-CoA hydratase: CEAn_00486.
8. (S)-3-Hydroxy-3-methylglutaryl-CoA <=> Acetoacetate. Reaction R01360. No gene is listed for this step.

## KDO2-lipid A biosynthesis, Raetz pathway, LpxL-LpxM type (module M00060, partly present)
1. UDP-N-acetyl-alpha-D-glucosamine <=> UDP-3-O-(3-hydroxytetradecanoyl)-N-acetylglucosamine. (3R)-3-Hydroxytetradecanoyl-[acyl-carrier protein] + UDP-N-acetyl-alpha-D-glucosamine <=> Acyl-carrier protein + UDP-3-O-(3-hydroxytetradecanoyl)-N-acetylglucosamine (R04567, EC 2.3.1.129). Catalysed by UDP-N-acetylglucosamine acyltransferase: CEAn_00170.
2. UDP-3-O-(3-hydroxytetradecanoyl)-N-acetylglucosamine <=> UDP-3-O-(3-hydroxytetradecanoyl)-D-glucosamine. UDP-3-O-(3-hydroxytetradecanoyl)-N-acetylglucosamine + H2O <=> UDP-3-O-(3-hydroxytetradecanoyl)-D-glucosamine + Acetate (R04587, EC 3.5.1.108). Catalysed by UDP-3-O-[3-hydroxymyristoyl] N-acetylglucosamine deacetylase: CEAn_00226.
3. UDP-3-O-(3-hydroxytetradecanoyl)-D-glucosamine <=> UDP-2,3-bis(3-hydroxytetradecanoyl)glucosamine. UDP-3-O-(3-hydroxytetradecanoyl)-D-glucosamine + (3R)-3-Hydroxytetradecanoyl-[acyl-carrier protein] <=> UDP-2,3-bis(3-hydroxytetradecanoyl)glucosamine + Acyl-carrier protein (R04550, EC 2.3.1.191). Catalysed by UDP-3-O-[3-hydroxymyristoyl] glucosamine N-acyltransferase: CEAn_00168.
4. UDP-2,3-bis(3-hydroxytetradecanoyl)glucosamine <=> Lipid X. UDP-2,3-bis(3-hydroxytetradecanoyl)glucosamine + H2O <=> UMP + Lipid X (R04549, EC 3.6.1.54). Catalysed by UDP-2,3-diacylglucosamine hydrolase: CEAn_00103.
5. UDP-2,3-bis(3-hydroxytetradecanoyl)glucosamine + Lipid X <=> Lipid A disaccharide. UDP-2,3-bis(3-hydroxytetradecanoyl)glucosamine + Lipid X <=> UDP + Lipid A disaccharide (R04606, EC 2.4.1.182). Catalysed by lipid-A-disaccharide synthase: CEAn_00172.
6. Lipid A disaccharide <=> 2,3,2'3'-Tetrakis(3-hydroxytetradecanoyl)-D-glucosaminyl-1,6-beta-D-glucosamine 1,4'-bisphosphate. ATP + Lipid A disaccharide <=> ADP + 2,3,2'3'-Tetrakis(3-hydroxytetradecanoyl)-D-glucosaminyl-1,6-beta-D-glucosamine 1,4'-bisphosphate (R04657, EC 2.7.1.130). Catalysed by tetraacyldisaccharide 4'-kinase: CEAn_00573.
7. 2,3,2'3'-Tetrakis(3-hydroxytetradecanoyl)-D-glucosaminyl-1,6-beta-D-glucosamine 1,4'-bisphosphate <=> 3-Deoxy-D-manno-octulosonyl-lipid IV(A). 2,3,2'3'-Tetrakis(3-hydroxytetradecanoyl)-D-glucosaminyl-1,6-beta-D-glucosamine 1,4'-bisphosphate + CMP-3-deoxy-D-manno-octulosonate <=> 3-Deoxy-D-manno-octulosonyl-lipid IV(A) + CMP (R04658, EC 2.4.99.12). Catalysed by 3-deoxy-D-manno-octulosonic-acid transferase: CEAn_00060.
8. 3-Deoxy-D-manno-octulosonyl-lipid IV(A) <=> KDO2-lipid IVA. 3-Deoxy-D-manno-octulosonyl-lipid IV(A) + CMP-3-deoxy-D-manno-octulosonate <=> KDO2-lipid IVA + CMP (R05074, EC 2.4.99.13). Catalysed by 3-deoxy-D-manno-octulosonic-acid transferase: CEAn_00060.
9. KDO2-lipid IVA <=> Lauroyl-KDO2-lipid IV(A). Reaction R05146. No gene is listed for this step.
10. Lauroyl-KDO2-lipid IV(A) <=> KDO2-lipid A. Reaction R05075. No gene is listed for this step.

## Lysine biosynthesis, succinyl-DAP pathway, aspartate => lysine (module M00016, partly present)
1. L-Aspartate <=> 4-Phospho-L-aspartate. ATP + L-Aspartate <=> ADP + 4-Phospho-L-aspartate (R00480, EC 2.7.2.4). Catalysed by aspartate kinase: CEAn_00556.
2. 4-Phospho-L-aspartate <=> L-Aspartate 4-semialdehyde. L-Aspartate 4-semialdehyde + Orthophosphate + NADP+ <=> 4-Phospho-L-aspartate + NADPH + H+ (R02291, EC 1.2.1.11). Catalysed by aspartate-semialdehyde dehydrogenase: CEAn_00581.
3. L-Aspartate 4-semialdehyde <=> (2S,4S)-4-Hydroxy-2,3,4,5-tetrahydrodipicolinate. L-Aspartate 4-semialdehyde + Pyruvate <=> (2S,4S)-4-Hydroxy-2,3,4,5-tetrahydrodipicolinate + H2O (R10147, EC 4.3.3.7). Catalysed by 4-hydroxy-tetrahydrodipicolinate synthase: CEAn_00393.
4. (2S,4S)-4-Hydroxy-2,3,4,5-tetrahydrodipicolinate <=> 2,3,4,5-Tetrahydrodipicolinate. 2,3,4,5-Tetrahydrodipicolinate + NAD+ + H2O <=> (2S,4S)-4-Hydroxy-2,3,4,5-tetrahydrodipicolinate + NADH + H+ (R04198, EC 1.17.1.8). Catalysed by 4-hydroxy-tetrahydrodipicolinate reductase: CEAn_00190. Alternatively: 2,3,4,5-Tetrahydrodipicolinate + NADP+ + H2O <=> (2S,4S)-4-Hydroxy-2,3,4,5-tetrahydrodipicolinate + NADPH + H+ (R04199, EC 1.17.1.8). Catalysed by 4-hydroxy-tetrahydrodipicolinate reductase: CEAn_00190.
5. 2,3,4,5-Tetrahydrodipicolinate <=> N-Succinyl-2-L-amino-6-oxoheptanedioate. Succinyl-CoA + 2,3,4,5-Tetrahydrodipicolinate + H2O <=> CoA + N-Succinyl-2-L-amino-6-oxoheptanedioate (R04365, EC 2.3.1.117). Catalysed by 2,3,4,5-tetrahydropyridine-2,6-dicarboxylate N-succinyltransferase: CEAn_00657.
6. N-Succinyl-2-L-amino-6-oxoheptanedioate <=> N-Succinyl-LL-2,6-diaminoheptanedioate. Reaction R04475. No gene is listed for this step.
7. N-Succinyl-LL-2,6-diaminoheptanedioate <=> LL-2,6-Diaminoheptanedioate. N-Succinyl-LL-2,6-diaminoheptanedioate + H2O <=> Succinate + LL-2,6-Diaminoheptanedioate (R02734, EC 3.5.1.18). Catalysed by succinyl-diaminopimelate desuccinylase: CEAn_00658.
8. LL-2,6-Diaminoheptanedioate <=> meso-2,6-Diaminoheptanedioate (R02735, EC 5.1.1.7). Catalysed by diaminopimelate epimerase: CEAn_00029.
9. meso-2,6-Diaminoheptanedioate <=> L-Lysine. Reaction R00451. No gene is listed for this step.

## Pimeloyl-ACP biosynthesis, BioC-BioH pathway, malonyl-ACP => pimeloyl-ACP (module M00572, partly present)
1. Malonyl-[acyl-carrier protein] <=> Malonyl-[acp] methyl ester. S-Adenosyl-L-methionine + Malonyl-[acyl-carrier protein] <=> S-Adenosyl-L-homocysteine + Malonyl-[acp] methyl ester (R09543, EC 2.1.1.197). Catalysed by malonyl-CoA O-methyltransferase: CEAn_00401, CEAn_00470.
2. Malonyl-[acp] methyl ester <=> 3-Ketoglutaryl-[acp] methyl ester. Malonyl-[acp] methyl ester + Malonyl-[acyl-carrier protein] <=> 3-Ketoglutaryl-[acp] methyl ester + CO2 + Acyl-carrier protein (R10115, EC 2.3.1.179). Catalysed by 3-oxoacyl-[acyl-carrier-protein] synthase II: CEAn_00599.
3. 3-Ketoglutaryl-[acp] methyl ester <=> 3-Hydroxyglutaryl-[acp] methyl ester. 3-Ketoglutaryl-[acp] methyl ester + NADPH + H+ <=> 3-Hydroxyglutaryl-[acp] methyl ester + NADP+ (R10116, EC 1.1.1.100). Catalysed by 3-oxoacyl-[acyl-carrier protein] reductase: CEAn_00601.
4. 3-Hydroxyglutaryl-[acp] methyl ester <=> Enoylglutaryl-[acp] methyl ester. 3-Hydroxyglutaryl-[acp] methyl ester <=> Enoylglutaryl-[acp] methyl ester + H2O (R10117, EC 4.2.1.59). Catalysed by 3-hydroxyacyl-[acyl-carrier-protein] dehydratase: CEAn_00169.
5. Enoylglutaryl-[acp] methyl ester <=> Glutaryl-[acp] methyl ester. Reaction R10118. No gene is listed for this step.
6. Glutaryl-[acp] methyl ester <=> 3-Ketopimeloyl-[acp] methyl ester. Glutaryl-[acp] methyl ester + Malonyl-[acyl-carrier protein] <=> 3-Ketopimeloyl-[acp] methyl ester + CO2 + Acyl-carrier protein (R10119, EC 2.3.1.179). Catalysed by 3-oxoacyl-[acyl-carrier-protein] synthase II: CEAn_00599.
7. 3-Ketopimeloyl-[acp] methyl ester <=> 3-Hydroxypimeloyl-[acp] methyl ester. 3-Ketopimeloyl-[acp] methyl ester + NADPH + H+ <=> 3-Hydroxypimeloyl-[acp] methyl ester + NADP+ (R10120, EC 1.1.1.100). Catalysed by 3-oxoacyl-[acyl-carrier protein] reductase: CEAn_00601.
8. 3-Hydroxypimeloyl-[acp] methyl ester <=> Enoylpimeloyl-[acp] methyl ester. 3-Hydroxypimeloyl-[acp] methyl ester <=> Enoylpimeloyl-[acp] methyl ester + H2O (R10121, EC 4.2.1.59). Catalysed by 3-hydroxyacyl-[acyl-carrier-protein] dehydratase: CEAn_00169.
9. Enoylpimeloyl-[acp] methyl ester <=> Pimeloyl-[acyl-carrier protein] methyl ester. Reaction R10122. No gene is listed for this step.
10. Pimeloyl-[acyl-carrier protein] methyl ester <=> Pimeloyl-[acyl-carrier protein]. Pimeloyl-[acyl-carrier protein] methyl ester + H2O <=> Pimeloyl-[acyl-carrier protein] + Methanol (R09725, EC 3.1.1.85). Catalysed by pimeloyl-[acyl-carrier protein] methyl ester esterase: CEAn_00400.

## Ubiquinone biosynthesis, prokaryotes, chorismate (+ polyprenyl-PP) => ubiquinol (module M00117, partly present)
1. Chorismate <=> 4-Hydroxybenzoate. Reaction R01302. No gene is listed for this step.
2. 4-Hydroxybenzoate + all-trans-Polyprenyl diphosphate <=> 4-Hydroxy-3-polyprenylbenzoate. all-trans-Polyprenyl diphosphate + 4-Hydroxybenzoate <=> 4-Hydroxy-3-polyprenylbenzoate + Diphosphate (R05000, EC 2.5.1.39). Catalysed by 4-hydroxybenzoate polyprenyltransferase: CEAn_00019.
3. 4-Hydroxy-3-polyprenylbenzoate <=> 2-Polyprenylphenol. Reaction R04985. No gene is listed for this step.
4. 2-Polyprenylphenol <=> 2-Polyprenyl-6-hydroxyphenol. 2-Polyprenylphenol + NADPH + H+ + Oxygen <=> 2-Polyprenyl-6-hydroxyphenol + NADP+ + H2O (R08768, EC 1.14.13.240). Catalysed by 2-polyprenylphenol 6-hydroxylase: CEAn_00064.
5. 2-Polyprenyl-6-hydroxyphenol <=> 2-Polyprenyl-6-methoxyphenol. 2-Polyprenyl-6-hydroxyphenol + S-Adenosyl-L-methionine <=> 2-Polyprenyl-6-methoxyphenol + S-Adenosyl-L-homocysteine (R08769, EC 2.1.1.222). Catalysed by 2-polyprenyl-6-hydroxyphenyl methylase / 3-demethylubiquinone-9 3-methyltransferase: CEAn_00520.
6. 2-Polyprenyl-6-methoxyphenol <=> 2-Methoxy-6-all-trans-polyprenyl-1,4-benzoquinol. 2-Polyprenyl-6-methoxyphenol + Oxygen <=> 2-Methoxy-6-all-trans-polyprenyl-1,4-benzoquinol + H2O (R12658, EC 1.14.13.-). Catalysed by 2-octaprenyl-6-methoxyphenol hydroxylase: CEAn_00063.
